Fatty acid oxidation in Homo sapiens (part 6 of 8)
Subsystem of recon3d_qflux (kemplab/FBA-pipeline), a genome-scale metabolic model of Homo sapiens. It holds 1146 reactions and 94 genes.

716. Acetyl Coenzyme A Acyltransferase (Hexadecanoyl Coenzyme A), Peroxisomal, EC 2.3.1.16
   CoA + 3-Oxooctadecanoyl Coenzyme A => Acetyl Coenzyme A + Palmitoyl Coenzyme A (N-C16:0 Coenzyme A)  (peroxisome)
   Genes: ACAA1

717. Acyl Coenzyme A Oxidase, EC 1.3.3.6
   Oxygen + Arachidoyl Coenzyme A => Hydrogen Peroxide + (2E)-Eicosenoyl Coenzyme A  (peroxisome)
   Genes: (ACOX1) or (ACOX3)

718. Enoyl Coenzyme A Hydratase, EC 4.2.1.17
   H2O + (2E)-Eicosenoyl Coenzyme A => 3-Hydroxyeicosanoyl Coenzyme A  (peroxisome)
   Genes: EHHADH

719. 3-Hydroxyacyl Coenzyme A Dehydrogenase, EC 1.1.1.35, 1.1.1.211
   NAD+ + 3-Hydroxyeicosanoyl Coenzyme A => H+ + NADH + 3-Oxoeicosanoyl Coenzyme A  (peroxisome)
   Genes: (EHHADH) or (HSD17B4)

720. Acetyl Coenzyme A C-Acyltransferase, EC 2.3.1.16
   CoA + 3-Oxoeicosanoyl Coenzyme A => Acetyl Coenzyme A + Stearoyl Coenzyme A (N-C18:0 Coenzyme A)  (peroxisome)
   Genes: (ACAA1) or (MYO5B)

721. Fatty Acid Beta Oxidation (C24->C22), Peroxisomal
   NAD+ + CoA + Tetracosanoyl Coenzyme A + Oxygen + H2O => H+ + NADH + Acetyl Coenzyme A + Hydrogen Peroxide + Docosanoyl Coenzyme A  (peroxisome)
   Genes: (EHHADH) and (ACAA1) and (HSD17B4) and (ACOX1)
   Note: one cycle of beta oxidation.this occurs in peroxisomes.the peroxisomal multifunctional enzyme acts as a catalyst for the formation of ketoacyl intermediates.

722. Fatty Acid Beta Oxidation (C22->C20), Peroxisomal
   NAD+ + CoA + Oxygen + H2O + Docosanoyl Coenzyme A => H+ + NADH + Acetyl Coenzyme A + Hydrogen Peroxide + Arachidoyl Coenzyme A  (peroxisome)
   Genes: (EHHADH) and (ACAA1) and (HSD17B4) and (ACOX1)
   Note: one cycle of peroxisomal beta oxidation

723. Acyl Coenzyme A Oxidase, EC 1.3.3.6
   Oxygen + Docosanoyl Coenzyme A => Hydrogen Peroxide + (2E)-Docosenoyl Coenzyme A  (peroxisome)
   Genes: (ACOX1) or (ACOX3)

724. Enoyl Coenzyme A Hydratase, EC 4.2.1.17
   H2O + (2E)-Docosenoyl Coenzyme A => 3-Hydroxydocosanoyl Coenzyme A  (peroxisome)
   Genes: EHHADH

725. 3-Hydroxyacyl Coenzyme A Dehydrogenase, EC 1.1.1.35, 1.1.1.211
   NAD+ + 3-Hydroxydocosanoyl Coenzyme A => H+ + NADH + 3-Oxodocosanoyl Coenzyme A  (peroxisome)
   Genes: (EHHADH) or (HSD17B4)

726. Acetyl Coenzyme A C-Acyltransferase, EC 2.3.1.16
   CoA + 3-Oxodocosanoyl Coenzyme A => Acetyl Coenzyme A + Arachidoyl Coenzyme A  (peroxisome)
   Genes: (ACAA1) or (MYO5B)

727. Acyl Coenzyme A Oxidase, EC 1.3.3.6
   Tetracosanoyl Coenzyme A + Oxygen => Hydrogen Peroxide + (2E)-Tetracosenoyl Coenzyme A  (peroxisome)
   Genes: (ACOX1) or (ACOX3)

728. Enoyl Coenzyme A Hydratase, EC 4.2.1.17
   H2O + (2E)-Tetracosenoyl Coenzyme A => 3-Hydroxytetracosanoyl Coenzyme A  (peroxisome)
   Genes: EHHADH

729. 3-Hydroxyacyl Coenzyme A Dehydrogenase, EC 1.1.1.35, 1.1.1.211
   NAD+ + 3-Hydroxytetracosanoyl Coenzyme A => H+ + NADH + 3-Oxotetracosanoyl Coenzyme A  (peroxisome)
   Genes: (EHHADH) or (HSD17B4)

730. Acetyl Coenzyme A C-Acyltransferase, EC 2.3.1.16
   CoA + 3-Oxotetracosanoyl Coenzyme A => Acetyl Coenzyme A + Docosanoyl Coenzyme A  (peroxisome)
   Genes: (ACAA1) or (MYO5B)

731. Formyl Coenzyme A Hydrolase, EC 3.1.2.10
   H2O + Formyl Coenzyme A => H+ + CoA + Formate  (cytosol)
   Note: Note - formcoa formula is uncharged - the correct is FACOAH2 w/ forcoa NJ

732. Formate Dehydrogenase, EC 1.2.1.2
   NAD+ + Formate => NADH + CO2  (cytosol)
   Genes: ALDH1L1

733. Lecithin-Cholesterol Acyltransferase, EC 2.3.1.43
   Cholesterol + Phosphatidylcholine => 1-Acyl-Sn-Glycero-3-Phosphocholine + Cholesterol Ester  (extracellular space)
   Genes: LCAT

734. Lipase, Extracellular, EC 3.1.1.3
   H2O + Diglyceride => H+ + Monoacylglycerol 2 + R Total  (extracellular space)
   Genes: LIPC
   Note: carbonyl and extra H accounted for in R group NJ

735. Lipase, Extracellular, EC 3.1.1.23
   H2O + Monoacylglycerol 2 => H+ + R Total 2 Position + Glycerol  (extracellular space)
   Genes: LIPC

736. Palmitoyl Coenzyme A Hydrolase, EC 3.1.2.22
   H+ + CoA + Arachidonate => H2O + Arachidonoyl Coenzyme A  (peroxisome)
   Genes: (ACOT2) or (ACOT7) or (ACOT4) or (PPT1) or (ACOT1) or (PPT2)

737. Palmitate:Coa Ligase (AMP-Forming), EC 6.2.1.3
   ATP + CoA + Hexadecanoate (N-C16:0) => AMP + Diphosphate + Palmitoyl Coenzyme A (N-C16:0 Coenzyme A)  (endoplasmic reticulum)
   Genes: (SLC27A2) or (ACSL1) or (ACSL3) or (ACSL4) or (ACSL6) or (ACSL5) or (ACSBG2)

738. Palmitoyl Coenzyme A:L-Carnitine O-Palmitoyltransferase, EC 2.3.1.21
   L-Carnitine + Palmitoyl Coenzyme A (N-C16:0 Coenzyme A) <=> CoA + L-Palmitoylcarnitine  (endoplasmic reticulum)
   Genes: (CPT1A) and (CPT2)

739. Palmitoyl Coenzyme A:L-Carnitine O-Palmitoyltransferase, EC 2.3.1.21
   H+ + L-Carnitine + Malonyl Coenzyme A => CoA + Malonyl-Carnitin  (endoplasmic reticulum)
   Genes: (CPT1A) and (CPT2)

740. Palmitoyl Coenzyme A:L-Carnitine O-Palmitoyltransferase, EC 2.3.1.21
   CoA + Malonyl-Carnitin => H+ + L-Carnitine + Malonyl Coenzyme A  (peroxisome)
   Genes: (CPT1A) and (CPT2)

741. Carnitine Dimethyl Nonanoyl Transferase, Revsible, Peroxisomal, EC 2.3.1.7
   L-Carnitine + 4,8 Dimethylnonanoyl Coenzyme A <=> CoA + 4,8-Dimethylnonanoyl Carnitine  (peroxisome)
   Genes: (CRAT) or (CROT)

742. Carnitine O-Aceyltransferase, Peroxisomal, EC 2.3.1.7
   L-Carnitine + Propanoyl Coenzyme A <=> CoA + O-Propanoylcarnitine  (peroxisome)
   Genes: CRAT

743. Transport into the Cytosol from Peroxisome (Carnitine)
   O-Propanoylcarnitine [peroxisome] => O-Propanoylcarnitine [cytosol]

744. Palmitoyl Coenzyme A:L-Carnitine O-Palmitoyltransferase, EC 2.3.1.21
   L-Carnitine + Linoleic Coenzyme A => CoA + Linoleyl Carnitine  (peroxisome)
   Genes: (CPT1A) and (CPT2)

745. Production of Adipoyl Carnitine
   L-Carnitine + Adipoyl Coenzyme A <=> CoA + Adipoyl Carnitine  (peroxisome)
   Genes: CROT
   Note: alternatively peroxisomal carnitine O-octanoyltransferase may convert adipoyl coa into adipoyl carnitine and excreted out. Thioesterases and CRAT/CROT show same substrate specificty and similar Vmax and Km values, however author suggested there is no competition as they are expressed differentially in different tissues.

746. Production of Dodecanedioyl Carnitine
   L-Carnitine + Dodecanedioyl Coenzyme A <=> CoA + Dodecanedioyl Carnitine  (peroxisome)
   Genes: CROT
   Note: alternatively peroxisomal carnitine O-octanoyltransferase may convert adipoyl coa into adipoyl carnitine and excreted out. Thioesterases and CRAT/CROT show same substrate specificty and similar Vmax and Km values, however author suggested there is no competition as they are expressed differentially in different tissues.

747. Production of Sebacoyl Carnitine
   L-Carnitine + Sebacoyl Coenzyme A <=> CoA + Sebacoyl Carnitine  (peroxisome)
   Genes: CROT
   Note: alternatively peroxisomal carnitine O-octanoyltransferase may convert adipoyl coa into adipoyl carnitine and excreted out. Thioesterases and CRAT/CROT show same substrate specificty and similar Vmax and Km values, however author suggested there is no competition as they are expressed differentially in different tissues.

748. Production of Suberyl Carnitine
   L-Carnitine + Suberyl Coenzyme A <=> CoA + Suberyl Carnitine  (peroxisome)
   Genes: CROT
   Note: alternatively peroxisomal carnitine O-octanoyltransferase may convert adipoyl coa into adipoyl carnitine and excreted out. Thioesterases and CRAT/CROT show same substrate specificty and similar Vmax and Km values, however author suggested there is no competition as they are expressed differentially in different tissues.

749. Production of Succinyl Carnitine
   L-Carnitine + Succinyl Coenzyme A <=> CoA + Succinyl Carnitine  (peroxisome)
   Genes: CROT
   Note: alternatively peroxisomal carnitine O-octanoyltransferase may convert adipoyl coa into adipoyl carnitine and excreted out. Thioesterases and CRAT/CROT show same substrate specificty and similar Vmax and Km values, however author suggested there is no competition as they are expressed differentially in different tissues.

750. Malonyl Coenzyme A Decarboxylase Peroxisomal, EC 4.1.1.9
   H+ + Malonyl Coenzyme A => Acetyl Coenzyme A + CO2  (peroxisome)
   Genes: MLYCD
   Note: TDV (9/14/2004) NJ added peroxismal and cytoplasmic reactions

751. (5-Glutamyl)-Peptide:Amino-Acid 5-Glutamyltransferase Arachidonic Acid Metabolism, EC 2.3.2.2
   H2O + Leukotriene C4 <=> L-Glutamate + Leukotriene D4  (cytosol)
   Genes: (LOC102724197) or (GGT6) or (GGT1) or (GGT7) or (GGT5) or (GGT2P) or (GGTLC1) or (GGTLC2) and ((LOC102724197) or (GGT6) or (GGT1) or (GGT7) or (GGT5) or (GGT2P) or (GGTLC1))

752. (S)-3-Hydroxyhexadecanoyl Coenzyme A:NAD+ Oxidoreductase, EC 1.1.1.35
   NAD+ + 3S-Hydroxyhexadecanoyl Coenzyme A => H+ + NADH + 3-Oxopalmitoyl Coenzyme A  (mitochondrion)
   Genes: (EHHADH) and (HADHA) and (HADH)

753. Myristoyl Coenzyme A:Acetylcoa C-Myristoyltransferase, EC 2.3.1.16
   CoA + 3-Oxopalmitoyl Coenzyme A => Acetyl Coenzyme A + Myristoyl Coenzyme A  (mitochondrion)
   Genes: (HADHB) and ((ACAA2) or (ACAA1))

754. Long-Chain-Fatty-Acid---Coa Ligase, EC 6.2.1.3
   ATP + CoA + Hexadecenoate (N-C16:1) => AMP + Diphosphate + Trans-Hexadec-2-Enoyl Coenzyme A  (endoplasmic reticulum)
   Genes: (SLC27A2) or (ACSL1) or (ACSL3) or (ACSL4) or (ACSL6) or (ACSL5) or (ACSBG2)

755. Long-Chain-Fatty-Acid---Coa Ligase, EC 6.2.1.3
   ATP + 8 H+ + CoA + Stearidonic Acid C18:4, N-3 => AMP + Diphosphate + Stearoyl Coenzyme A (N-C18:0 Coenzyme A)  (endoplasmic reticulum)
   Genes: (SLC27A2) or (ACSL1) or (ACSL3) or (ACSL4) or (ACSL6) or (ACSL5) or (ACSBG2)

756. Long-Chain-Fatty-Acid---Coa Ligase, EC 6.2.1.3
   ATP + CoA + Octadecenoate (N-C18:1) => AMP + Diphosphate + Octadecenoyl Coenzyme A (N-C18:1 Coenzyme A)  (endoplasmic reticulum)
   Genes: (SLC27A2) or (ACSL1) or (ACSL3) or (ACSL4) or (ACSL6) or (ACSL5) or (ACSBG2)

757. Long-Chain-Fatty-Acid---Coa Ligase, EC 6.2.1.3
   ATP + CoA + Linoleate => AMP + Diphosphate + Linoleic Coenzyme A  (endoplasmic reticulum)
   Genes: (SLC27A2) or (ACSL1) or (ACSL3) or (ACSL4) or (ACSL6) or (ACSL5) or (ACSBG2)

758. Palmitoyl Coenzyme A:L-Carnitine O-Palmitoyltransferase, EC 2.3.1.21
   L-Carnitine + Linoleic Coenzyme A => CoA + Linoleyl Carnitine  (endoplasmic reticulum)
   Genes: (CPT1A) and (CPT2)

759. RE3161R
   H+ + Malonyl Coenzyme A + Linoleic Coenzyme A => CO2 + CoA + 3-Oxoeicosa-Cis,Cis-11,14-Dienoyl Coenzyme A  (endoplasmic reticulum)
   Genes: (ELOVL2) or (ELOVL5) or (ELOVL1) or (ELOVL6)

760. RE3162R
   H+ + NADPH + 3-Oxoeicosa-Cis,Cis-11,14-Dienoyl Coenzyme A <=> NADP+ + (3S)-Hydroxy-Eicosa-Cis,Cis-11,14-Dienoyl Coenzyme A  (endoplasmic reticulum)
   Genes: ELOVL1

761. RE3163R
   (3S)-Hydroxy-Eicosa-Cis,Cis-11,14-Dienoyl Coenzyme A <=> H2O + Trans,Cis,Cis-2,11,14-Eicosatrienoyl Coenzyme A  (endoplasmic reticulum)
   Genes: ELOVL1

762. RE3164R
   H+ + NADPH + Trans,Cis,Cis-2,11,14-Eicosatrienoyl Coenzyme A <=> NADP+ + (11Z,14Z)-Icosadienoyl Coenzyme A  (endoplasmic reticulum)
   Genes: ELOVL1

763. Long-Chain-Fatty-Acid---Coa Ligase, EC 6.2.1.3
   ATP + CoA + Alpha-Linolenate => AMP + Diphosphate + Gamma-Linolenoyl Coenzyme A  (endoplasmic reticulum)
   Genes: (SLC27A2) or (ACSL1) or (ACSL3) or (ACSL4) or (ACSL6) or (ACSL5) or (ACSBG2)

764. RE3103R, EC 3.3.2.9
   H+ + Malonyl Coenzyme A + Gamma-Linolenoyl Coenzyme A => CO2 + CoA + 3-Oxo-Dihomo-Gama-Linolenoyl Coenzyme A  (endoplasmic reticulum)
   Genes: (ELOVL2) or (ELOVL5) or (ELOVL1) or (ELOVL6)

765. Long-Chain-Fatty-Acid---Coa Ligase, EC 6.2.1.3
   ATP + CoA + Gamma-Linolenate => AMP + Diphosphate + Gamma-Linolenoyl Coenzyme A  (endoplasmic reticulum)
   Genes: (SLC27A2) or (ACSL1) or (ACSL3) or (ACSL4) or (ACSL6) or (ACSL5) or (ACSBG2)

766. Long-Chain-Fatty-Acid---Coa Ligase, EC 6.2.1.3
   Arachidonate + ATP + CoA => AMP + Diphosphate + Arachidonoyl Coenzyme A  (endoplasmic reticulum)
   Genes: (SLC27A2) or (ACSL1) or (ACSL3) or (ACSL4) or (ACSL6) or (ACSL5) or (ACSBG2)

767. Palmitoyl Coenzyme A:L-Carnitine O-Palmitoyltransferase, EC 2.3.1.21
   L-Carnitine + Arachidonoyl Coenzyme A <=> CoA + C20:4 Carnitine  (endoplasmic reticulum)
   Genes: (CPT1A) and (CPT2)

768. RE3151R, EC 1.1.1.145
   H+ + Malonyl Coenzyme A + Arachidonoyl Coenzyme A => CO2 + CoA + 3-Oxo-Docosa-7,10,13,16-All-Cis-Tetraenoyl Coenzyme A  (endoplasmic reticulum)
   Genes: (ELOVL2) or (ELOVL5) or (ELOVL1) or (ELOVL6)

769. RE3152R
   H+ + NADPH + 3-Oxo-Docosa-7,10,13,16-All-Cis-Tetraenoyl Coenzyme A <=> NADP+ + 3(S)-Hydroxy-Docosa-7,10,13,16-All-Cis-Tetraenoyl Coenzyme A  (endoplasmic reticulum)
   Genes: ELOVL1

770. RE3153R
   3(S)-Hydroxy-Docosa-7,10,13,16-All-Cis-Tetraenoyl Coenzyme A <=> H2O + 2E,7Z,10Z,13Z,16Z-Docosapentaenoyl Coenzyme A  (endoplasmic reticulum)
   Genes: ELOVL1

771. Long-Chain-Fatty-Acid Coenzyme A Ligase, EC 6.2.1.3
   ATP + CoA + Hexadecenoate (N-C16:1) <=> AMP + Diphosphate + Palmitoleyl Coenzyme A  (endoplasmic reticulum)
   Genes: (SLC27A2) or (ACSL1) or (ACSL3) or (ACSL4) or (ACSL6) or (ACSL5) or (ACSBG2)

772. Palmitoyl Coenzyme A:L-Carnitine O-Palmitoyltransferase, EC 2.3.1.21
   L-Carnitine + Palmitoleyl Coenzyme A => CoA + Palmitoleoyl-Carnitine  (endoplasmic reticulum)
   Genes: (CPT1A) and (CPT2)

773. 3-Hydroxyacyl Coenzyme A Dehydrogenase, EC 1.1.1.35
   NAD+ + (3S)-3-Hydroxylinoleoyl Coenzyme A <=> H+ + NADH + 3-Oxolinoleoyl Coenzyme A  (cytosol)

774. Long-Chain-Fatty-Acid- Coenzyme A Ligase, EC 6.2.1.3
   CoA + ATP + Linoleate <=> AMP + Diphosphate + Linoleic Coenzyme A  (peroxisome)
   Genes: (SLC27A2) or (ACSL1) or (ACSL3) or (ACSL4) or (ACSL6) or (ACSL5)

775. RE1516X, EC 1.3.99.13
   FAD + Linoleic Coenzyme A <=> FADH2 + Trans,Cis,Cis-2,9,12-Octadecatrienoyl Coenzyme A  (peroxisome)
   Genes: (ACOX1) or (ACOX3)

776. Enoyl Coenzyme A Hydratase, EC 4.2.1.17
   H2O + Trans,Cis,Cis-2,9,12-Octadecatrienoyl Coenzyme A <=> (3S)-3-Hydroxylinoleoyl Coenzyme A  (peroxisome)
   Genes: EHHADH

777. 3-Hydroxyacyl Coenzyme A Dehydrogenase, EC 1.1.1.35
   NAD+ + (3S)-3-Hydroxylinoleoyl Coenzyme A <=> H+ + NADH + 3-Oxolinoleoyl Coenzyme A  (peroxisome)
   Genes: (EHHADH) or (HSD17B4)

778. 3-Hydroxyacyl Coenzyme A Dehydrogenase, EC 1.1.1.35
   NAD+ + (3S)-3-Hydroxy-Cis,Cis-Palmito-7,10-Dienoyl Coenzyme A <=> H+ + NADH + 3-Oxo-Cis,Cis-7,10-Hexadecadienoyl Coenzyme A  (cytosol)

779. 3-Hydroxyacyl Coenzyme A Dehydrogenase, EC 1.1.1.35
   NAD+ + 3(S)-Hydroxy-5Z,8Z-Tetradecadienoyl Coenzyme A <=> H+ + NADH + 3-Oxo-Cis,Cis-5,8-Tetradecadienoyl Coenzyme A  (cytosol)

780. 3-Hydroxyacyl Coenzyme A Dehydrogenase, EC 1.1.1.35
   NAD+ + (3S)-3-Hydroxydodec-Cis-6-Enoyl Coenzyme A <=> H+ + NADH + 3-Oxolaur-6-Cis-Enoyl Coenzyme A  (cytosol)

781. Alpha-Methylacyl Coenzyme A Racemase, EC 5.1.99.4
   25(S)-Trihydroxycoprostanoyl Coenzyme A <=> (25R)-3Alpha,7Alpha,12Alpha-Trihydroxy-5Beta-Cholestan-26-Oyl Coenzyme A  (mitochondrion)
   Genes: AMACR

782. Alpha-Methylacyl Coenzyme A Racemase, EC 5.1.99.4
   25(S)-Trihydroxycoprostanoyl Coenzyme A <=> (25R)-3Alpha,7Alpha,12Alpha-Trihydroxy-5Beta-Cholestan-26-Oyl Coenzyme A  (peroxisome)
   Genes: AMACR

783. 3-Hydroxyacyl Coenzyme A Dehydrogenase, EC 1.1.1.35
   NAD+ + (S)-3-Hydroxypalmitoleoyl Coenzyme A <=> H+ + NADH + 3-Oxopalmitoleoyl Coenzyme A  (cytosol)

784. 3-Hydroxyacyl Coenzyme A Dehydrogenase, EC 1.1.1.35
   NAD+ + Cis-(3S)-Hydroxytetradec-7-Enoyl Coenzyme A <=> H+ + NADH + 3-Oxomyrist-7-Enoyl Coenzyme A  (cytosol)

785. 3-Hydroxyacyl Coenzyme A Dehydrogenase, EC 1.1.1.35
   NAD+ + 3(S)-3-Hydroxydodecen-(5Z)-Oyl Coenzyme A <=> H+ + NADH + 3-Oxolaur-Cis-5-Enoyl Coenzyme A  (cytosol)

786. Long-Chain-Fatty-Acid- Coenzyme A Ligase, EC 6.2.1.3
   CoA + ATP + Hexadecenoate (N-C16:1) => AMP + Diphosphate + Palmitoleyl Coenzyme A  (mitochondrion)
   Genes: (ACSL1) or (ACSL3) or (ACSL4) or (ACSL6) or (ACSL5)

787. Long-Chain-Fatty-Acid- Coenzyme A Ligase, EC 6.2.1.3
   CoA + ATP + Hexadecenoate (N-C16:1) => AMP + Diphosphate + Palmitoleyl Coenzyme A  (peroxisome)
   Genes: (SLC27A2) or (ACSL1) or (ACSL3) or (ACSL4) or (ACSL6) or (ACSL5)

788. RE2913X, EC 1.3.99.3
   FAD + Palmitoleyl Coenzyme A <=> FADH2 + Trans,Cis-Hexadeca-2,9-Dienoyl Coenzyme A  (peroxisome)
   Genes: (ACOX1) or (ACOX3)

789. Enoyl Coenzyme A Hydratase, EC 4.2.1.17
   H2O + Trans,Cis-Hexadeca-2,9-Dienoyl Coenzyme A <=> (S)-3-Hydroxypalmitoleoyl Coenzyme A  (peroxisome)
   Genes: EHHADH

790. 3-Hydroxyacyl Coenzyme A Dehydrogenase, EC 1.1.1.35
   NAD+ + (S)-3-Hydroxypalmitoleoyl Coenzyme A <=> H+ + NADH + 3-Oxopalmitoleoyl Coenzyme A  (peroxisome)
   Genes: (EHHADH) or (HSD17B4)

791. Enoyl Coenzyme A Hydratase, EC 4.2.1.17
   H2O + Trans,Cis-Dodeca-2,5-Dienoyl Coenzyme A <=> 3(S)-3-Hydroxydodecen-(5Z)-Oyl Coenzyme A  (mitochondrion)
   Genes: (ECHS1) or (EHHADH) or (HADHA) or (HADHB)

792. 3-Hydroxyacyl Coenzyme A Dehydrogenase, EC 1.1.1.35
   NAD+ + 3(S)-3-Hydroxydodecen-(5Z)-Oyl Coenzyme A <=> H+ + NADH + 3-Oxolaur-Cis-5-Enoyl Coenzyme A  (mitochondrion)
   Genes: (EHHADH) or (HSD17B10) or (HADHA) or (HADHB) or (HADH) or (HSD17B4)

793. Enoyl Coenzyme A Hydratase, EC 4.2.1.17
   H2O + Trans,Cis-Dodeca-2,5-Dienoyl Coenzyme A <=> 3(S)-3-Hydroxydodecen-(5Z)-Oyl Coenzyme A  (peroxisome)
   Genes: EHHADH

794. 3-Hydroxyacyl Coenzyme A Dehydrogenase, EC 1.1.1.35
   NAD+ + 3(S)-3-Hydroxydodecen-(5Z)-Oyl Coenzyme A <=> H+ + NADH + 3-Oxolaur-Cis-5-Enoyl Coenzyme A  (peroxisome)
   Genes: (EHHADH) or (HSD17B4)

795. Enoyl Coenzyme A Hydratase, EC 4.2.1.17
   H2O + Trans-2-Cis,Cis,Cis-8,11,14-Eicosatetraenoyl Coenzyme A <=> 3(S)-Hydroxy-Dihomo-Gama-Linolenoyl Coenzyme A  (peroxisome)
   Genes: EHHADH

796. 3-Hydroxyacyl Coenzyme A Dehydrogenase, EC 1.1.1.35
   NAD+ + 3(S)-Hydroxy-Dihomo-Gama-Linolenoyl Coenzyme A <=> H+ + NADH + 3-Oxo-Dihomo-Gama-Linolenoyl Coenzyme A  (peroxisome)
   Genes: (EHHADH) or (HSD17B4)

797. Enoyl Coenzyme A Hydratase, EC 4.2.1.17
   H2O + Trans-2-Cis-8-Tetradecadienoyl Coenzyme A <=> (3S)-3-Hydroxy-Cis-8-Tetradecenoyl Coenzyme A  (mitochondrion)
   Genes: (ECHS1) or (EHHADH) or (HADHA) or (HADHB)

798. 3-Hydroxyacyl Coenzyme A Dehydrogenase, EC 1.1.1.35
   NAD+ + (3S)-3-Hydroxy-Cis-8-Tetradecenoyl Coenzyme A <=> H+ + NADH + 3-Oxo-Cis-8-Tetradecenoyl Coenzyme A  (mitochondrion)
   Genes: (EHHADH) or (HSD17B10) or (HADH) or (HSD17B4)

799. Phytanate- Coenzyme A Ligase, EC 6.2.1.24
   ATP + CoA + (3S,7R,11R)-Phytanate <=> AMP + Diphosphate + 3(S)-Phytanoyl Coenzyme A  (cytosol)

800. Phytanate- Coenzyme A Ligase, EC 6.2.1.24
   CoA + ATP + (3S,7R,11R)-Phytanate <=> AMP + Diphosphate + 3(S)-Phytanoyl Coenzyme A  (peroxisome)
   Genes: SLC27A2
   Note: IT - fixed proton

801. Phytanoyl Coenzyme A Dioxygenase, EC 1.14.11.18
   Oxygen + 2-Oxoglutarate + 3(S)-Phytanoyl Coenzyme A => CO2 + Succinate + 3(S)-2-Hydroxyphytanoyl Coenzyme A  (peroxisome)
   Genes: PHYH

802. RE3072X, EC 1.2.1.3
   3(S)-2-Hydroxyphytanoyl Coenzyme A <=> Formyl Coenzyme A + Pristanal  (peroxisome)
   Genes: HACL1

803. HMR_3476, EC 1.3.8.7, 1.3.8.8, 1.3.8.9, 1.3.99.-
   H2O + Formyl Coenzyme A => H+ + CoA + Formate  (peroxisome)

804. Long-Chain-Aldehyde Dehydrogenase, EC 1.2.1.48
   NAD+ + H2O + Pristanal <=> 2 H+ + NADH + Pristanic Acid  (peroxisome)

805. Long-Chain-Fatty-Acid- Coenzyme A Ligase, EC 6.2.1.3
   CoA + ATP + Pristanic Acid <=> AMP + Diphosphate + (2S)-Pristanoyl Coenzyme A  (peroxisome)
   Genes: (SLC27A2) or (ACSL1) or (ACSL3) or (ACSL4) or (ACSL6) or (ACSL5)
   Note: IT - fixed proton

806. Alpha-Methylacyl Coenzyme A Racemase, EC 5.1.99.4
   (2S)-Pristanoyl Coenzyme A <=> (2R)-Pristanoyl Coenzyme A  (peroxisome)
   Genes: AMACR

807. Alpha-Methylacyl Coenzyme A Racemase, EC 5.1.99.4
   (2R)-Pristanoyl Coenzyme A <=> Pristanoyl Coenzyme A  (peroxisome)
   Genes: AMACR

808. Peroxisomal Lumped Long Chain Fatty Acid Oxidation, EC 3.1.4.17
   3 NAD+ + 3 CoA + 2 Oxygen + 3 H2O + Pristanoyl Coenzyme A => 3 H+ + 3 NADH + Acetyl Coenzyme A + 2 Hydrogen Peroxide + 4,8 Dimethylnonanoyl Coenzyme A + 2 Propanoyl Coenzyme A  (peroxisome)
   Genes: (EHHADH) and (ACAA1) and (ACOX3)
   Note: lumped peroxisomal alpha and beta oxidation pristanoyl-CoA -> 4,8 diemthylnonanoyl-CoA (result of compound not known) stoichiometry for O2 is questionable at present no fad in peroxisome - 1st step of beta ox is acyl-co oxidase (not reductase) NJ

809. Propionyl Coenzyme A C2-Trimethyltridecanoyltransferase, EC 2.3.1.154
   CoA + 3-Oxo-(2S,6R,10R)-Trimethyl-Hendecanoyl Coenzyme A <=> Propanoyl Coenzyme A + 4(R),8-Dimethyl-Nonanoyl Coenzyme A  (peroxisome)
   Genes: ACAA1

810. Peroxisomal Acyl Coenzyme A Thioesterase
   H2O + Pristanoyl Coenzyme A => H+ + CoA + Pristanic Acid  (peroxisome)
   Genes: ACOT2

811. RE3079X, EC 1.14.13.30
   CoA + ATP + Pristanic Acid => AMP + Diphosphate + (2R)-Pristanoyl Coenzyme A  (peroxisome)
   Genes: SLC27A2
   Note: IT - fixed proton

812. Fatty Acid Activation (C15), Peroxisomal
   CoA + ATP + Pristanic Acid => AMP + Diphosphate + Pristanoyl Coenzyme A  (peroxisome)
   Genes: SLC27A2
   Evidence: PMID 11591435

813. Fatty Acid Beta Oxidation (C15Br->C13Br), Peroxisomal
   NAD+ + CoA + Oxygen + H2O + Pristanoyl Coenzyme A => H+ + NADH + Hydrogen Peroxide + Propanoyl Coenzyme A + 4,8,12-Trimethyl Tridecanoyl Coenzyme A  (peroxisome)
   Genes: (EHHADH) and (ACAA1) and (ACOX3)

814. Acyl Coenzyme A Oxidase, EC 1.3.3.6
   Oxygen + 4,8,12-Trimethyl Tridecanoyl Coenzyme A => Hydrogen Peroxide + (4R,8R,12R)-Trimethyl-2E-Tridecenoyl Coenzyme A  (peroxisome)
   Genes: (ACOX1) or (ACOX2) or (ACOX3)

815. Enoyl Coenzyme A Hydratase, EC 4.2.1.17
   H2O + (4R,8R,12R)-Trimethyl-2E-Tridecenoyl Coenzyme A <=> 3(R)-Hydroxy-(4R,8R,12R)-Trimethyl-Tridecanoyl Coenzyme A  (peroxisome)
   Genes: EHHADH

816. 3-Hydroxyacyl Coenzyme A Dehydrogenase, EC 1.1.1.35
   NAD+ + 3(R)-Hydroxy-(4R,8R,12R)-Trimethyl-Tridecanoyl Coenzyme A <=> H+ + NADH + 3-Oxo-(4R,8R,12R)-Trimethyl-Tridecanoyl Coenzyme A  (peroxisome)
   Genes: (EHHADH) or (HSD17B4)

817. Fatty Acid Beta Oxidation (C13Br->C11Br), Peroxisomal
   NAD+ + CoA + Oxygen + H2O + 4,8,12-Trimethyl Tridecanoyl Coenzyme A => H+ + NADH + Acetyl Coenzyme A + Hydrogen Peroxide + 2,6,10-Trimethyl Undecanoyl Coenzyme A  (peroxisome)
   Genes: (EHHADH) and (ACAA1) and (ACOX3)

818. Fatty Acid Beta Oxidation (C11Br->C9Br), Peroxisomal
   H+ + NAD+ + CoA + Oxygen + H2O + 2,6,10-Trimethyl Undecanoyl Coenzyme A => NADH + Hydrogen Peroxide + 4,8 Dimethylnonanoyl Coenzyme A + Propanoyl Coenzyme A  (peroxisome)
   Genes: (EHHADH) and (ACAA1) and (ACOX3)
   Note: In Recon 1, the neutral formula for dmnoncoa should be corrected to C32H56N7O17P3S (HMDB11604) and charged formula to C32H52N7O17P3S with -4 as the charge. Therefore the reaction appears unbalanced here.

819. Acyl Coenzyme A Oxidase, EC 1.3.3.6
   Oxygen + (2S)-Pristanoyl Coenzyme A => Hydrogen Peroxide + Trans-2,3-Dehydropristanoyl Coenzyme A  (peroxisome)
   Genes: (ACOX1) or (ACOX2) or (ACOX3)

820. Enoyl Coenzyme A Hydratase, EC 4.2.1.17
   H2O + Trans-2,3-Dehydropristanoyl Coenzyme A <=> 3(R)-Hydroxy-Pristanoyl Coenzyme A  (peroxisome)
   Genes: EHHADH

821. 3-Hydroxyacyl Coenzyme A Dehydrogenase, EC 1.1.1.35
   NAD+ + 3(R)-Hydroxy-Pristanoyl Coenzyme A <=> H+ + NADH + 3-Oxopristanoyl Coenzyme A  (peroxisome)
   Genes: (EHHADH) or (HSD17B4)

822. 4, 8, 12-Trimethyltridecanoyl Coenzyme A:Propanoyl Coenzyme A C2-4, 8, 12-Trimethyltridecanoyltransferase, EC 2.3.1.154
   CoA + 3-Oxopristanoyl Coenzyme A => Propanoyl Coenzyme A + 4,8,12-Trimethyl Tridecanoyl Coenzyme A  (peroxisome)
   Genes: (ACAA1) or (MYO5B)

823. Transport of Succinate by Diffusion
   Succinate [peroxisome] <=> Succinate [cytosol]
   Note: simple diffusion of fatty acids freely across membranes

824. Activation of Succinate
   ATP + CoA + Succinate => AMP + Diphosphate + Succinyl Coenzyme A  (cytosol)
   Note: dicarboxylic coa synthetase, origin and gene not known

825. Acyl Coenzyme A Oxidase, EC 1.3.3.6
   Oxygen + (2S,6R,10R)-Trimethyl-Hendecanoyl Coenzyme A => Hydrogen Peroxide + (2S,6R,10R)-Trimethyl-2E-Hendecenoyl Coenzyme A  (peroxisome)
   Genes: (ACOX1) or (ACOX2) or (ACOX3)

826. Enoyl Coenzyme A Hydratase, EC 4.2.1.17
   H2O + (2S,6R,10R)-Trimethyl-2E-Hendecenoyl Coenzyme A <=> 3(R)-Hydroxy-(2S,6R,10)-Trimethyl-Hendecanoyl Coenzyme A  (peroxisome)
   Genes: EHHADH

827. 3-Hydroxyacyl Coenzyme A Dehydrogenase, EC 1.1.1.35
   NAD+ + 3(R)-Hydroxy-(2S,6R,10)-Trimethyl-Hendecanoyl Coenzyme A <=> H+ + NADH + 3-Oxo-(2S,6R,10R)-Trimethyl-Hendecanoyl Coenzyme A  (peroxisome)
   Genes: (EHHADH) or (HSD17B4)

828. RE3104, EC 3.3.2.9
   H+ + NADPH + Trans-2-Cis,Cis,Cis-8,11,14-Eicosatetraenoyl Coenzyme A <=> NADP+ + Dihomo-Gamma-Linolenyl Coenzyme A  (cytosol)

829. Fatty-Acid- Coenzyme A Ligase, EC 6.2.1.3
   ATP + CoA + Dihomo-Gamma-Linolenate <=> AMP + Diphosphate + Dihomo-Gamma-Linolenyl Coenzyme A  (cytosol)
   Genes: ACSL1

830. RE3165
   H+ + Dihomo-Gamma-Linolenyl Coenzyme A + Malonyl Coenzyme A => CO2 + CoA + 3-Oxo-Docosa-Cis,Cis,Cis-10,13,16-Trienoyl Coenzyme A  (cytosol)
   Genes: (ELOVL2) or (ELOVL5) or (ELOVL4) or (ELOVL6)

831. RE3166, EC 6.2.1.3
   H+ + NADPH + 3-Oxo-Docosa-Cis,Cis,Cis-10,13,16-Trienoyl Coenzyme A <=> NADP+ + 3(S)-Hydroxy-10,13,16-All-Cis-Docosatrienoyl Coenzyme A  (cytosol)

832. RE3167, EC 1.3.1.70
   3(S)-Hydroxy-10,13,16-All-Cis-Docosatrienoyl Coenzyme A <=> H2O + Trans,Cis,Cis,Cis-2,10,13,16-Docosatetraenoyl Coenzyme A  (cytosol)

833. RE3168, EC 5.3.3.5
   H+ + NADPH + Trans,Cis,Cis,Cis-2,10,13,16-Docosatetraenoyl Coenzyme A <=> NADP+ + 10Z,13Z,16Z-Docosatrienoyl Coenzyme A  (cytosol)

834. Palmitoyl Coenzyme A Hydrolase, EC 3.1.2.2
   H2O + 10Z,13Z,16Z-Docosatrienoyl Coenzyme A => H+ + CoA + 10Z,13Z,16Z-Docosatriynoic Acid  (cytosol)
   Genes: (ACOT2) or (ACOT7) or (ACOT4) or (LOC344967) or (BAAT) or (ACOT1) or (ACOT6)

835. Palmitoyl Coenzyme A Hydrolase, EC 3.1.2.2
   H2O + Dihomo-Gamma-Linolenyl Coenzyme A => H+ + CoA + Dihomo-Gamma-Linolenate  (cytosol)
   Genes: (ACOT2) or (ACOT7) or (ACOT4) or (LOC344967) or (BAAT) or (ACOT1) or (ACOT6)

836. RE3104, EC 3.3.2.9
   H+ + NADPH + Trans-2-Cis,Cis,Cis-8,11,14-Eicosatetraenoyl Coenzyme A <=> NADP+ + Dihomo-Gamma-Linolenyl Coenzyme A  (endoplasmic reticulum)
   Genes: ELOVL1

837. RE3165R
   H+ + Malonyl Coenzyme A + Dihomo-Gamma-Linolenyl Coenzyme A => CO2 + CoA + 3-Oxo-Docosa-Cis,Cis,Cis-10,13,16-Trienoyl Coenzyme A  (endoplasmic reticulum)
   Genes: (ELOVL2) or (ELOVL5) or (ELOVL1) or (ELOVL6)

838. RE3166R, EC 6.2.1.3
   H+ + NADPH + 3-Oxo-Docosa-Cis,Cis,Cis-10,13,16-Trienoyl Coenzyme A <=> NADP+ + 3(S)-Hydroxy-10,13,16-All-Cis-Docosatrienoyl Coenzyme A  (endoplasmic reticulum)
   Genes: ELOVL1

839. RE3167R, EC 1.3.1.70
   3(S)-Hydroxy-10,13,16-All-Cis-Docosatrienoyl Coenzyme A <=> H2O + Trans,Cis,Cis,Cis-2,10,13,16-Docosatetraenoyl Coenzyme A  (endoplasmic reticulum)
   Genes: ELOVL1

840. RE3168R, EC 2.3.1.16
   H+ + NADPH + Trans,Cis,Cis,Cis-2,10,13,16-Docosatetraenoyl Coenzyme A <=> NADP+ + 10Z,13Z,16Z-Docosatrienoyl Coenzyme A  (endoplasmic reticulum)
   Genes: ELOVL1

841. RE3110R, EC 3.3.2.9
   H+ + Malonyl Coenzyme A + Stearidonoyl Coenzyme A => CO2 + CoA + 3-Keto-Eicosa-8,11,14,17-All-Cis-Tetraenoyl Coenzyme A  (endoplasmic reticulum)
   Genes: (ELOVL2) or (ELOVL5) or (ELOVL1) or (ELOVL6)

842. RE3112R, EC 3.1.3.59
   H+ + NADPH + 3-Keto-Eicosa-8,11,14,17-All-Cis-Tetraenoyl Coenzyme A <=> NADP+ + 3(S)-Hydroxy-All-Cis-8,11,14,17-Eicosatetraenoyl Coenzyme A  (endoplasmic reticulum)
   Genes: ELOVL1

843. RE3113R
   3(S)-Hydroxy-All-Cis-8,11,14,17-Eicosatetraenoyl Coenzyme A <=> H2O + Eicosa-2E,8Z,11Z,14Z,17Z-Pentaenoyl Coenzyme A  (endoplasmic reticulum)
   Genes: ELOVL1

844. RE3106R
   H+ + NADPH + Eicosa-2E,8Z,11Z,14Z,17Z-Pentaenoyl Coenzyme A <=> NADP+ + (8Z,11Z,14Z,17Z)-Eicosatetraenoyl Coenzyme A  (endoplasmic reticulum)
   Genes: ELOVL1

845. RE3170R
   H+ + Malonyl Coenzyme A + (8Z,11Z,14Z,17Z)-Eicosatetraenoyl Coenzyme A => CO2 + CoA + 3-Oxo-Docosa-10,13,16,19-All-Cis-Tetraenoyl Coenzyme A  (endoplasmic reticulum)
   Genes: (ELOVL2) or (ELOVL5) or (ELOVL1) or (ELOVL6)

846. RE3171R, EC 6.2.1.3
   H+ + NADPH + 3-Oxo-Docosa-10,13,16,19-All-Cis-Tetraenoyl Coenzyme A <=> NADP+ + 3(S)-Hydroxy-Docosa-10,13,16,19-All-Cis-Tetraenoyl Coenzyme A  (endoplasmic reticulum)
   Genes: ELOVL1

847. RE3172R
   3(S)-Hydroxy-Docosa-10,13,16,19-All-Cis-Tetraenoyl Coenzyme A <=> H2O + Trans,Cis,Cis,Cis,Cis-2,10,13,16,19-Docosapentaenoyl Coenzyme A  (endoplasmic reticulum)
   Genes: ELOVL1

848. RE3169R, EC 1.1.1.35
   H+ + NADPH + Trans,Cis,Cis,Cis,Cis-2,10,13,16,19-Docosapentaenoyl Coenzyme A <=> NADP+ + 10Z,13Z,16Z,19Z-Docosatetraenoyl Coenzyme A  (endoplasmic reticulum)
   Genes: ELOVL1

849. RE3174R
   H+ + Malonyl Coenzyme A + 10Z,13Z,16Z,19Z-Docosatetraenoyl Coenzyme A => CO2 + CoA + 3-Oxo-Tetracosa-12,15,18,21-All-Cis-Tetraenoyl Coenzyme A  (endoplasmic reticulum)
   Genes: (ELOVL2) or (ELOVL5) or (ELOVL1) or (ELOVL6)

850. RE3175R
   H+ + NADPH + 3-Oxo-Tetracosa-12,15,18,21-All-Cis-Tetraenoyl Coenzyme A <=> NADP+ + 3(S)-Hydroxy-Tetracosa-12,15,18,21-All-Cis-Tetraenoyl Coenzyme A  (endoplasmic reticulum)
   Genes: ELOVL1

851. RE3154, EC 6.2.1.3
   H+ + NADPH + 3-Oxo-Tetracosa-9,12,15,18-All-Cis-Tetraenoyl Coenzyme A <=> NADP+ + 3(S)-Hydroxy-Tetracosa-12,15,18,21-All-Cis-Tetraenoyl Coenzyme A  (endoplasmic reticulum)
   Genes: ELOVL1

852. RE3155
   3(S)-Hydroxy-Tetracosa-12,15,18,21-All-Cis-Tetraenoyl Coenzyme A <=> H2O + 2-Trans-9,12,15,18-All-Cis-Tetracosapentaenoyl Coenzyme A  (endoplasmic reticulum)
   Genes: ELOVL1

853. RE3150
   H+ + NADPH + 2-Trans-9,12,15,18-All-Cis-Tetracosapentaenoyl Coenzyme A <=> NADP+ + Tetracosa-9,12,15,18-All-Cis-Tetraenoyl Coenzyme A  (endoplasmic reticulum)
   Genes: ELOVL1

854. RE3176
   3(S)-Hydroxy-Tetracosa-12,15,18,21-All-Cis-Tetraenoyl Coenzyme A <=> H2O + Trans,Cis,Cis,Cis,Cis-2,12,15,18,21-Tetracosapentaenoyl Coenzyme A  (endoplasmic reticulum)
   Genes: ELOVL1

855. RE3173
   H+ + NADPH + Trans,Cis,Cis,Cis,Cis-2,12,15,18,21-Tetracosapentaenoyl Coenzyme A <=> NADP+ + 12Z,15Z,18Z,21Z-Tetracosatetraenoyl Coenzyme A  (endoplasmic reticulum)
   Genes: ELOVL1

856. Long-Chain-Fatty-Acid- Coenzyme A Ligase, EC 6.2.1.3
   ATP + CoA + Alpha-Linolenate <=> AMP + Diphosphate + Alpha-Linolenoyl Coenzyme A  (endoplasmic reticulum)
   Genes: (SLC27A2) or (ACSL1) or (ACSL3) or (ACSL4) or (ACSL6) or (ACSL5)
   Note: IT - fixed proton

857. Long-Chain-Fatty-Acid- Coenzyme A Ligase, EC 6.2.1.3
   ATP + CoA + Timnodonic Acid C20:5, N-3 <=> AMP + Diphosphate + Eicosa-5,8,11,14,17-All-Cis-Pentaenoyl Coenzyme A  (endoplasmic reticulum)
   Genes: (SLC27A2) or (ACSL1) or (ACSL3) or (ACSL4) or (ACSL6) or (ACSL5)
   Note: IT - fixed proton

858. RE3120R, EC 1.2.1.48
   H+ + Malonyl Coenzyme A + Eicosa-5,8,11,14,17-All-Cis-Pentaenoyl Coenzyme A => CO2 + CoA + 3-Oxo-Docosa-7,10,13,16,19-All-Cis-Pentaenoyl Coenzyme A  (endoplasmic reticulum)
   Genes: (ELOVL2) or (ELOVL5) or (ELOVL1) or (ELOVL6)

859. RE3121R, EC 6.2.1.24
   H+ + NADPH + 3-Oxo-Docosa-7,10,13,16,19-All-Cis-Pentaenoyl Coenzyme A <=> NADP+ + 3(S)-Hydroxy-Docosa-7,10,13,16,19-All-Cis-Pentaenoyl Coenzyme A  (endoplasmic reticulum)
   Genes: ELOVL1

860. RE3122R, EC 1.2.1.48
   3(S)-Hydroxy-Docosa-7,10,13,16,19-All-Cis-Pentaenoyl Coenzyme A <=> H2O + 2-Trans-7,10,13,16,19-All-Cis-Docosahexaenoyl Coenzyme A  (endoplasmic reticulum)
   Genes: ELOVL1

861. RE3119R, EC 1.14.11.18
   H+ + NADPH + 2-Trans-7,10,13,16,19-All-Cis-Docosahexaenoyl Coenzyme A <=> NADP+ + Docosa-7,10,13,16,19-All-Cis-Pentaenoyl Coenzyme A  (endoplasmic reticulum)
   Genes: ELOVL1

862. RE3124R, EC 1.1.1.35
   H+ + Malonyl Coenzyme A + Docosa-7,10,13,16,19-All-Cis-Pentaenoyl Coenzyme A => CO2 + CoA + 3-Oxo-All-Cis-6,9,12,15,18-Tetracosapentaenoyl Coenzyme A  (endoplasmic reticulum)
   Genes: (ELOVL2) or (ELOVL5) or (ELOVL1) or (ELOVL6)

863. RE3125R, EC 1.3.3.6
   H+ + NADPH + 3-Oxo-All-Cis-6,9,12,15,18-Tetracosapentaenoyl Coenzyme A <=> NADP+ + 3(S)-Hydroxy-Tetracosa-9,12,15,18,21-All-Cis-Pentaenoyl Coenzyme A  (endoplasmic reticulum)
   Genes: ELOVL1

864. RE3126R, EC 4.2.1.17
   3(S)-Hydroxy-Tetracosa-9,12,15,18,21-All-Cis-Pentaenoyl Coenzyme A <=> H2O + 2-Trans-9,12,15,18,21-All-Cis-Tetracosahexaenoyl Coenzyme A  (endoplasmic reticulum)
   Genes: ELOVL1

865. RE3123R
   H+ + NADPH + 2-Trans-9,12,15,18,21-All-Cis-Tetracosahexaenoyl Coenzyme A <=> NADP+ + Tetracosa-9,12,15,18,21-All-Cis-Pentaenoyl Coenzyme A  (endoplasmic reticulum)
   Genes: ELOVL1

866. Acyl Coenzyme A Oxidase, EC 1.3.3.6
   Oxygen + Tetracosa-6,9,12,15,18,21-All-Cis-Hexaenoyl Coenzyme A => Hydrogen Peroxide + Trans-2-All-Cis-6,9,12,15,18,21-Tetracosaheptaenoyl Coenzyme A  (peroxisome)
   Genes: (ACOX1) or (ACOX2) or (ACOX3)

867. Enoyl Coenzyme A Hydratase, EC 4.2.1.17
   H2O + Trans-2-All-Cis-6,9,12,15,18,21-Tetracosaheptaenoyl Coenzyme A <=> (3S)-Hydroxy-Tetracosa-6,9,12,15,18,21-All-Cis-Hexaenoyl Coenzyme A  (peroxisome)
   Genes: EHHADH

868. 3-Hydroxyacyl Coenzyme A Dehydrogenase, EC 1.1.1.35
   NAD+ + (3S)-Hydroxy-Tetracosa-6,9,12,15,18,21-All-Cis-Hexaenoyl Coenzyme A <=> H+ + NADH + 3-Oxo-All-Cis-6,9,12,15,18,21-Tetracosahexaenoyl Coenzyme A  (peroxisome)
   Genes: (EHHADH) or (HSD17B4)

869. Long-Chain-Fatty-Acid- Coenzyme A Ligase, EC 6.2.1.3
   ATP + CoA + 6Z,9Z,12Z,15Z,18Z,21Z-Tetracosahexaenoic Acid <=> AMP + Diphosphate + Tetracosa-6,9,12,15,18,21-All-Cis-Hexaenoyl Coenzyme A  (endoplasmic reticulum)
   Genes: (SLC27A2) or (ACSL1) or (ACSL3) or (ACSL4) or (ACSL6) or (ACSL5)
   Note: IT - fixed proton

870. RE3147C
   3 H+ + NADPH + Docosa-4,7,10,13,16,19-All-Cis-Hexaenoyl Coenzyme A <=> NADP+ + Adrenoyl Coenzyme A  (cytosol)

871. Fatty-Acid- Coenzyme A Ligase, EC 6.2.1.3
   ATP + CoA + Adrenic Acid <=> AMP + Diphosphate + Adrenoyl Coenzyme A  (cytosol)
   Genes: ACSL1

872. RE3148C
   Adrenoyl Coenzyme A + Malonyl Coenzyme A => H+ + CO2 + CoA + 3-Oxo-All-Cis-6,9,12,15,18-Tetracosapentaenoyl Coenzyme A  (cytosol)
   Genes: (ELOVL2) or (ELOVL5) or (ELOVL4) or (ELOVL6)

873. RE3125, EC 5.1.99.4
   H+ + NADPH + 3-Oxo-All-Cis-6,9,12,15,18-Tetracosapentaenoyl Coenzyme A <=> NADP+ + 3(S)-Hydroxy-Tetracosa-9,12,15,18,21-All-Cis-Pentaenoyl Coenzyme A  (cytosol)

874. RE3126, EC 1.3.3.6
   3(S)-Hydroxy-Tetracosa-9,12,15,18,21-All-Cis-Pentaenoyl Coenzyme A <=> H2O + 2-Trans-9,12,15,18,21-All-Cis-Tetracosahexaenoyl Coenzyme A  (cytosol)